Phospholipid Biosynthesis CL(10:0/16:1(9Z)/18:0/22:1(11Z)) (PW757087)

Organism: Escherichia coli
Category: Metabolic

Description
Phospholipids are membrane components in E. coli. The major phospholipids of E. coli are phosphatidylethanolamine, phosphatidylglycerol and cardiolipin. All phospholipids contain sn-glycerol-3-phosphate esterified with fatty acids at the sn-1 and sn-2 positions. The reaction starts from a glycerone phosphate (dihydroxyacetone phosphate) produced in glycolysis. The glycerone phosphate is transformed to a sn-glycerol 3-phosphate (glycerol 3 phosphate) by NADPH driven glycerol-3-phosphate dehydrogenase. Sn-glycerol 3-phosphate is transformed to a 1-acyl-sn-glycerol 3-phosphate(1-oleyl-2-lyso-phosphatidate , 1-palmitoylglycerol 3-phosphate , 1-stearoyl-sn-glycerol 3-phosphate). This can be achieve by a sn-glycerol-3-phosphate 1-0-acyltransferase that interacts either with a long-chain acyl-CoA or with an acyl-[acp]. The 1-acyl-sn-glycerol 3-phosphate is transformed into a 1,2-diacyl-sn-glycerol 3-phosphate through a 1-acylglycerol-3-phosphate O-acyltransferase. This compound is then converted into a CPD-diacylglycerol through a CTP (phosphatidate cytididyltransferase. CPD-diacylglycerol can be transformed either to a L-1-phosphatidylserine or a L-1-phosphatidylglycerol-phosphate through a phosphatidylserine synthase or a phosphatidylglycerophosphate synthase respectively. The L-1-phosphatidylserine transforms into L-1-phosphatidylethanolamine through a phosphatidylserine decarboxylase, o the other hand L-1-phosphatidylglycerol-phosphate gets transformed into a L-1-phosphatidyl-glycerol through a phosphatidylglycerophosphatase. These 2 products combines produce a cardiolipin and a ethanolamine. The L-1 phosphatidyl-glycerol can also interact with cardiolipin synthase resulting in a glycerol and a cardiolipin.

References
PMID 26443744